EMBL GEMs Lactobacillus rhamnosus GG GG ATCC 53103: Butanoate metabolism
Organism: Lactobacillus rhamnosus GG GG ATCC 53103
5 reactions and 3 genes.
The model file names no subsystems; reactions are grouped by the subsystem or pathway that their identifiers have in BiGG, VMH, KEGG or MetaCyc, so a group may be only a fragment of its pathway.

- NAD+ + R R 2 3 Butanediol <=> H+ + NADH + R Acetoin in the cytosol. R R  butanediol dehydrogenase (EC 1.1.1.4), encoded by WP_005687935.1.
- NADP+ + R Acetoin => H+ + NADPH + Diacetyl in the cytosol. Acetoin dehydrogenase, encoded by WP_014569622.1.
- ATP + Butyrate (n-C4:0) => ADP + Butanoyl phosphate in the cytosol. Butyrate kinase (EC 2.7.2.7), no gene assigned.
- Butanoyl-CoA + Phosphate <=> CoA + Butanoyl phosphate in the cytosol. Phosphate butyryltransferase (EC 2.3.1.19), encoded by WP_005684559.1.
- CO2 + H2O <=> H+ + Bicarbonate in the cytosol. HCO3 equilibration reaction (EC 4.2.1.1), spontaneous (no gene).

Genes: WP_014569622.1, WP_005687935.1, WP_005684559.1